P3_C2 (Mvgnu/glyclact): Alternate Carbon and Nitrogen source, Dipeptide Metabolism
Organism: an organism or community that the file does not name
14 reactions and 1 gene.
The model file names no subsystems; reactions are grouped by the subsystem or pathway that their identifiers have in BiGG, VMH, KEGG or MetaCyc, so a group may be only a fragment of its pathway.

- 5-Amino-2-oxopentanoate <=> 1-Pyrroline-2-carboxylate + H2O + H+ in the cytosol. 1 Pyrroline 2 carboxylate cyclation, spontaneous (no gene).
- L alaninylhistidine + H2O => L-Alanine + L-Histidine in the cytosol. Aminopeptidase  Ala His, encoded by JDLLKACB_01380.
- L alaninylleucine + H2O => L-Alanine + L-Leucine in the cytosol. Aminopeptidase  Ala Leu, encoded by JDLLKACB_01380.
- H2O + Leucylleucine <=> 2 L-Leucine in the cytosol. Hydrolysis of Leucylleucine in the small intestine for cellular uptake (EC 3.4.13), encoded by JDLLKACB_01380.
- L alaninylthreonine + H2O => L-Alanine + L-Threonine in the cytosol. Aminopeptidase  Ala Thr, encoded by JDLLKACB_01380.
- L alaninyltryptophan + H2O => L-Alanine + L-Tryptophan in the cytosol. Aminopeptidase  Ala Trp, encoded by JDLLKACB_01380.
- L glycinylglutamine + H2O => L-Glutamine + Glycine in the cytosol. Aminopeptidase  Gly Gln, encoded by JDLLKACB_01380.
- L glycinylglutamate + H2O => L-Glutamate + Glycine in the cytosol. Aminopeptidase  Gly Glu, encoded by JDLLKACB_01380.
- L Glycinylmethionine + H2O => Glycine + L-Methionine in the cytosol. Aminopeptidase  Gly Met, encoded by JDLLKACB_01380.
- L glycinylserine + H2O => Glycine + L-Serine in the cytosol. Aminopeptidase  Gly Ser, encoded by JDLLKACB_01380.
- H2O + L histidinylglycine => Glycine + L-Histidine in the cytosol. Aminopeptidase  His Gly, encoded by JDLLKACB_01380.
- H2O + L histidinylhistidine => 2 L-Histidine in the cytosol. Aminopeptidase  His His, encoded by JDLLKACB_01380.
- Glycylglycine + H2O => 2 Glycine in the cytosol. Hydrolysis of glycylycine for uptake, encoded by JDLLKACB_01380.
- Glycylphenylalanine + H2O => Glycine + L-Phenylalanine in the cytosol. Hydrolysis of glycylphenylalanine (EC 3.4.11.2), encoded by JDLLKACB_01380.